Nicotinate and nicotinamide metabolism in Saccharomyces cerevisiae S288C
Subsystem of The Consensus Genome-Scale Metabolic Model of Yeast (hongzhonglu/digital_cell_course), a genome-scale metabolic model of Saccharomyces cerevisiae S288C. It holds 16 reactions and 17 genes.

reaction | equation | compartment | EC | gene rule | PMID
5'-nucleotidase (CMP) | CMP + H2O → cytidine + phosphate | cytoplasm | 3.1.3.- | PHM8 [YER037W] or SDT1 [YGL224C] | 11934891, 23670538
5'-nucleotidase (UMP) | H2O + UMP → phosphate + uridine | cytoplasm | 3.1.3.- | PHM8 [YER037W] or SDT1 [YGL224C] | 11934891, 23670538
NAD kinase | ATP + NAD → ADP + H+ + NADP(+) | cytoplasm | 2.7.1.23, 2.7.1.86 | YEF1 [YEL041W] or UTR1 [YJR049C] | 15978040
NAD kinase | ATP + NAD → ADP + H+ + NADP(+) | mitochondrion | 2.7.1.23, 2.7.1.86 | YEF1 [YEL041W] or UTR1 [YJR049C] or POS5 [YPL188W] | 15978040
NAD nucleosidase nuclear | H2O + NAD → ADP-ribose + H+ + nicotinamide | nucleus | 3.5.1.- | SIR2 [YDL042C] or HST4 [YDR191W] or HST1 [YOL068C] or HST3 [YOR025W] or HST2 [YPL015C] | 17482543
NADH kinase | ATP + NADH → ADP + H+ + NADPH | cytoplasm | 2.7.1.23, 2.7.1.86 | YEF1 [YEL041W] or UTR1 [YJR049C] | 15978040
NADH kinase mitochondrial | ATP + NADH → ADP + H+ + NADPH | mitochondrion | 2.7.1.23, 2.7.1.86 | YEF1 [YEL041W] or UTR1 [YJR049C] or POS5 [YPL188W] | 15978040
NAPRtase | ATP + H+ + nicotinate + PRPP → ADP + diphosphate + nicotinic acid D-ribonucleotide + phosphate | cytoplasm | 6.3.4.21 | NPT1 [YOR209C] | -
nicotinate-nucleotide adenylyltransferase | ATP + H+ + nicotinic acid D-ribonucleotide → deamido-NAD(+) + diphosphate | cytoplasm | 2.7.7.1, 2.7.7.18 | NMA2 [YGR010W] or NMA1 [YLR328W] | 15078171
NAD synthase | ATP + deamido-NAD(+) + H2O + L-glutamine → AMP + diphosphate + H+ + L-glutamate + NAD | cytoplasm | 6.3.5.1 | QNS1 [YHR074W] | 12771147
NAPRtase | ATP + H+ + nicotinate + PRPP → ADP + diphosphate + nicotinic acid D-ribonucleotide + phosphate | mitochondrion | 6.3.4.21 | NPT1 [YOR209C] | -
nicotinamide N-methyltransferase | nicotinamide + S-adenosyl-L-methionine → 1-methylnicotinamide + S-adenosyl-L-homocysteine | cytoplasm | 2.1.1.- | NNT1 [YLR285W] | 12736687
nicotinamide-nucleotide adenylyltransferase | ATP + H+ + NMN → diphosphate + NAD | cytoplasm | 2.7.7.1, 2.7.7.18 | POF1 [YCL047C] or NMA1 [YLR328W] | 15078171
nicotinamide-nucleotide adenylyltransferase | ATP + H+ + NMN → diphosphate + NAD | nucleus | 2.7.7.1, 2.7.7.18 | NMA2 [YGR010W] or NMA1 [YLR328W] | 15078171
nicotinate-nucleotide diphosphorylase (carboxylating) | 2 H+ + PRPP + quinolinate → CO2 + diphosphate + nicotinic acid D-ribonucleotide | cytoplasm | 2.4.2.19 | BNA6 [YFR047C] | -
nicotinate-nucleotide diphosphorylase (carboxylating) | 2 H+ + PRPP + quinolinate → CO2 + diphosphate + nicotinic acid D-ribonucleotide | mitochondrion | 2.4.2.19 | BNA6 [YFR047C] | -

Genes: PHM8, SDT1, YEF1, UTR1, POS5, SIR2, HST4, HST1, HST3, HST2, QNS1, NPT1, NNT1, POF1, NMA1, NMA2, BNA6